Fructose and mannose metabolism in Helicobacter pylori Hp H 34
Subsystem of AGORA2 Helicobacter pylori Hp H 34, a genome-scale metabolic model of Helicobacter pylori Hp H 34, version 2.01. It holds 9 reactions and 11 genes.
Reactions are grouped by the subsystem they have in other AGORA2 strains.

1. Mannose-1-Phosphate Guanylyltransferase (GDP) (MAN1PT2), EC 2.7.7.22
   GDP + proton + D-Mannose 1-phosphate -> GDP-alpha-D-mannose(2-) + hydrogenphosphate  (cytoplasm)
   Genes: AYS24_RS01650 or AYS24_RS01650

2. GDP-D-Mannose Dehydratase (GMAND), EC 4.2.1.47
   GDP-alpha-D-mannose(2-) -> GDP-4-dehydro-6-deoxy-alpha-D-mannose(2-) + Water  (cytoplasm)
   Genes: AYS24_RS01655 or WP_000659851.1

3. GDP-L-Fucose Synthase (GFUCS), EC 1.1.1.271
   GDP-4-dehydro-6-deoxy-alpha-D-mannose(2-) + proton + Nicotinamide adenine dinucleotide phosphate - reduced -> GDP-L-fucose(2-) + Nicotinamide adenine dinucleotide phosphate  (cytoplasm)
   Genes: AYS24_RS01660

4. Phosphomannomutase (PMANM), EC 5.4.2.8
   D-Mannose 1-phosphate <-> D-Mannose 6-phosphate  (cytoplasm)
   Genes: AYS24_RS07320

5. Mannose-6-Phosphate Isomerase (MAN6PI), EC 5.3.1.8
   D-Mannose 6-phosphate <-> D-Fructose 6-phosphate  (cytoplasm)
   Genes: AYS24_RS01650

6. salicylaldehyde:NAD+ oxidoreductase (SCALDOR)
   Water + Nicotinamide adenine dinucleotide + Salicylaldehyde <-> 2 proton + Nicotinamide adenine dinucleotide - reduced + Salicylic acid, o-Hydroxybenzoic acid  (cytoplasm)
   Genes: AYS24_RS06865 or WP_000860879.1

7. xylose isomerase (XYLI2), EC 5.3.1.5
   D-glucose <-> D-Fructose  (cytoplasm)
   Genes: WP_000957624.1 or AYS24_RS06750

8. Ketohexokinase (KHK), EC 2.7.1.3
   ATP + D-Fructose -> ADP + D-Fructose 1-phosphate + proton  (cytoplasm)
   Genes: WP_025445459.1

9. D-Fructose 1-Phosphate D-Glyceraldehyde-3-Phosphate-Lyase (FBA2), EC 4.1.2.13
   D-Fructose 1-phosphate <-> Dihydroxyacetone phosphate + D-Glyceraldehyde  (cytoplasm)
   Genes: AYS24_RS02295

Genes: AYS24_RS02295, AYS24_RS01660, AYS24_RS01655, WP_000659851.1, WP_025445459.1, AYS24_RS01650, AYS24_RS07320, AYS24_RS06865, WP_000860879.1, WP_000957624.1, AYS24_RS06750